218496.4 (emmamglass/PATHGENN): Exchange and demand reactions
Organism: Tropheryma whipplei TW08/27
62 reactions.

Boundary reactions, extracellular, both ways: L-Alanine; L-Arginine; L-Asparagine; L-Aspartate; L-Cysteine; L-Glutamine; L-Glutamate; Glycine; L-Histidine; L-Isoleucine; L-Leucine; L-Lysine; L-Methionine; L-Phenylalanine; L-Proline; L-Serine; L-Threonine; L-Tryptophan; L-Tyrosine; L-Valine; D-Glucose; Co2+; Mn2+; Mg; Na+; Ca2+; Fe2+; K+; Cl-.

Boundary reactions, cytosol, both ways: Fe2+; L-Glutamate; L-Proline; L-Alanine; Cl-; L-Asparagine; D-Glucose; Manganese(IV) oxide; L-Lysine; L-Aspartate; L-Phenylalanine; Ala-Ala; L-Serine; Cys-Gly; L-Histidine; N2; L-Valine; K+; Na+; L-Tryptophan; beta-D-Glucose; L-Arginine; Mg; Co2+; L-Glutamine; L-Methionine; L-Cysteine; L-Isoleucine; L-Homoserine; L-Threonine; L-Tyrosine; L-Leucine; Ca2+.